Paracoccus_newNamespaces_cFBA (Riemer1818/cattlelyst_models_2021): Cyanoamino acid metabolism
Organism: Paracoccus denitrificans
3 reactions and 4 genes.
The model file names no subsystems; reactions are grouped by the subsystem or pathway that their identifiers have in BiGG, VMH, KEGG or MetaCyc, so a group may be only a fragment of its pathway.

- L-Glutamate + L-3-Cyanoalanine <-> H2O + gamma-Glutamyl-beta-cyanoalanine in the cytosol. (5-Glutamyl)-peptide:amino-acid 5-glutamyltransferase (EC 2.3.2.2), encoded by fig|266.10.peg.4206.
- Formamide <-> H2O + HCN in the cytosol. formamide hydro lyase cyanide forming (EC 2.7.1.59, 4.2.1.66, 5.1.3.8), encoded by fig|266.10.peg.4852 or fig|266.10.peg.3298.
- (Z)-Phenylacetaldehyde oxime <-> H2O + Benzyl cyanide in the cytosol. (Z)-phenylacetaldehyde-oxime hydro-lyase (EC 4.99.1.7), encoded by fig|266.10.peg.2834.